One subsystem of 997879.7 (emmamglass/PATHGENN), a genome-scale metabolic model of Bacteroides fragilis CL03T12C07: 5 reactions and 3 genes.
The model file names no subsystems; reactions are grouped by the subsystem or pathway that their identifiers have in BiGG, VMH, KEGG or MetaCyc, so a group may be only a fragment of its pathway.
Gene identifiers with a prefix, such as cmd:B841_08650, appear to be sequence matches in KEGG and can belong to other species.

reaction | equation | compartment | EC | gene rule | PMID
Salicylate,Nadh:Oxygen Oxidoreductase (1-Hydroxylating,Decarboxylating) | m-Cresotic acid + NADH + O2 + 2 H+ -> 4-Methylcatechol + H2O + NAD + CO2 | cytosol | 1.14.13.1 | cmd:B841_08650 or amyc:CU254_26845 | -
Salicylate,Nadh:Oxygen Oxidoreductase (1-Hydroxylating,Decarboxylating) | 3-Methylsalicylate + NADH + O2 + 2 H+ -> 3-Methylcatechol + H2O + NAD + CO2 | cytosol | 1.14.13.1 | cmd:B841_08650 or amyc:CU254_26845 | -
Salicylate,Nadh:Oxygen Oxidoreductase (1-Hydroxylating,Decarboxylating) | 4-Hydroxymethylsalicylate + NADH + O2 + 2 H+ -> 4-Hydroxymethylcatechol + H2O + NAD + CO2 | cytosol | 1.14.13.1 | cmd:B841_08650 or amyc:CU254_26845 | -
Alcohol:Nad+ Oxidoreductase | (2-Naphthyl)methanol + NAD <-> 2-Naphthaldehyde + NADH + H+ | cytosol | 1.1.1.1 | bfr:BF1290 | -
1-Hydroxymethylnaphthalene:Nad+ Oxidoreductase | 1-Naphthalenemethanol + NAD <-> 1-Naphthaldehyde + NADH + H+ | cytosol | 1.1.1.1 | bfr:BF1290 | -

Subsystem: Naphthalene degradation